One subsystem of 2015_09_22 (marichards/methanococcus), a genome-scale metabolic model of an organism or community that the file does not name: 6 reactions and 4 genes.

- ATP + Toxopyrimidine <=> ADP + 4-Amino-5-phosphomethyl-2-methylpyrimidine in the cytosol. ATP:4-amino-5-hydroxymethyl-2-methylpyrimidine 5-phosphotransferase (EC 2.7.1.49), encoded by mmp1639.
- ATP + 4-Amino-5-phosphomethyl-2-methylpyrimidine <=> ADP + 4-Amino-2-methyl-5-diphosphomethylpyrimidine in the cytosol. ATP:4-amino-2-methyl-5-phosphomethylpyrimidine phosphotransferase (EC 2.7.4.7), encoded by mmp1639.
- H+ + 4-Amino-2-methyl-5-diphosphomethylpyrimidine + 4-Methyl-5--2-phosphoethyl-thiazole <=> PPi + Thiamine phosphate in the cytosol. 2-Methyl-4-amino-5-hydroxymethylpyrimidine-diphosphate:4-methyl-5- (EC 2.5.1.3), encoded by mmp1139.
- ATP + Thiamine phosphate <=> ADP + TPP in the cytosol. ATP:thiamin-phosphate phosphotransferase (EC 2.7.4.16), encoded by mmp1124.
- ATP + 4-Methyl-5--2-hydroxyethyl-thiazole <=> ADP + 4-Methyl-5--2-phosphoethyl-thiazole in the cytosol. ATP:4-methyl-5-(2-hydroxyethyl)-thiazole 2-phosphotransferase (EC 2.7.1.50), encoded by mmp1138.
- ATP + Thiamin => ADP + Thiamine phosphate in the cytosol. ATP:thiamine phosphotransferase (EC 2.7.1.89), no gene assigned.

Genes: mmp1639, mmp1139, mmp1124, mmp1138

Subsystem: Thiamin Biosynthesis